Organism: Mus musculus
Category: Metabolite Pathway / Metabolic

Reactions among these elements
1. Dihydroxyacetone phosphate + NADH => Glycerol 3-phosphate + NAD; catalysed by Glycerol-3-phosphate dehydrogenase [NAD(+)], cytoplasmic (Gpd1)
2. Isotetracosanoyl-CoA + Glycerol 3-phosphate => Coenzyme A + LysoPA(i-24:0/0:0); catalysed by Glycerol-3-phosphate acyltransferase (Gpam)
3. LysoPA(i-24:0/0:0) + Anteisopentacosanoyl-CoA => Coenzyme A + PA(i-24:0/a-25:0); catalysed by 1-Acyl-sn-glycerol-3-phosphate acyltransferase
4. PA(i-24:0/a-25:0) + Water => DG(i-24:0/a-25:0/0:0) + Phosphate; catalysed by Phosphatidate phosphatase
5. DG(i-24:0/a-25:0/0:0) + Isononadecanoyl-CoA => TG(i-24:0/a-25:0/i-19:0) + Coenzyme A; catalysed by Diacylglycerol O-acyltransferase

Proteins
Glycerol-3-phosphate dehydrogenase [NAD(+)], cytoplasmic (Gpd1, P13707)

Metabolites
Anteisopentacosanoyl-CoA; Coenzyme A; DG(i-24:0/a-25:0/0:0); Dihydroxyacetone phosphate; Glycerol 3-phosphate; Hydrogen Ion; Isononadecanoyl-CoA; Isotetracosanoyl-CoA; LysoPA(i-24:0/0:0); NAD; NADH; PA(i-24:0/a-25:0); Phosphate; TG(i-24:0/a-25:0/i-19:0); Water

Description
A triglyceride (TG, triacylglycerol, TAG, or triacylglyceride) is an ester derived from glycerol and three fatty acids. Triglycerides are the main constituents of body fat in humans and other animals, as well as vegetable fat. They are also present in the blood to enable the bidirectional transference of adipose fat and blood glucose from the liver, and are a major component of human skin oils. (Wikipedia) De novo biosynthesis of triglycerides is also known as the phosphatidic acid pathway, and it is mainly associated with the liver and adipose tissue. All membrane-localized enzymes are coloured dark green in the image. First, dihydroxyacetone phosphate (or glycerone phosphate) from glycolysis is used by the cytosolic enzyme glycerol-3-phosphate dehydrogenase [NAD(+)] to synthesize sn-glycerol 3-phosphate. Second, the mitochondrial outer membrane enzyme glycerol-3-phosphate acyltransferase esterifies an acyl-group to the sn-1 position of sn-glycerol 3-phosphate to form 1-acyl-sn-glycerol 3-phosphate (lysophosphatidic acid or LPA). The next three steps are localized to the endoplasmic reticulum membrane. The enzyme 1-acyl-sn-glycerol-3-phosphate acyltransferase converts LPA into phosphatidic acid (1,2-diacyl-sn-glycerol 3-phosphate) by esterifying an acyl-group to the sn-2 position of the glycerol backbone. Next, magnesium-dependent phosphatidate phosphatase catalyzes the conversion of phosphatidic acid into diacylglycerol. Last, the enzyme diacylglycerol O-acyltransferase synthesizes triacylglycerol from diacylglycerol and a fatty acyl-CoA.

References
PMID 3027100, PMID 3755721, PMID 3015943, PMID 1721057, PMID 16682971, PMID 16141072, PMID 9299423, PMID 14656967, PMID 15367102, PMID 11792863, PMID 11138012, PMID 9789033

Pathway: De Novo Triacylglycerol Biosynthesis TG(i-24:0/a-25:0/i-19:0) (SMP0149821)